AGORA2 Prevotella baroniae F0067: Vitamin B2 metabolism
Organism: Prevotella baroniae F0067
12 reactions and 11 genes.
Reactions are grouped by the subsystem they have in other AGORA2 strains.

- D-ribulose 5-phosphate(2-) -> 3,4-dihydroxy-2-butanone 4-phosphate + Formate + H+ in the cytoplasm. 3,4-Dihydroxy-2-butanone-4-phosphate synthase (EC 4.1.99.12), encoded by HMPREF9135_RS03030 and HMPREF9135_RS03030.
- 4-(1-D-Ribitylamino)-5-aminouracil + 3,4-dihydroxy-2-butanone 4-phosphate -> 6,7-Dimethyl-8-(1-D-ribityl)lumazine + 2 H2O + phosphate in the cytoplasm. riboflavin synthase (EC 2.5.1.9), encoded by HMPREF9135_RS02190.
- 2 6,7-Dimethyl-8-(1-D-ribityl)lumazine -> 4-(1-D-Ribitylamino)-5-aminouracil + Riboflavin in the cytoplasm. riboflavin synthase (EC 2.5.1.9), encoded by HMPREF9135_RS04875.
- ATP + Riboflavin -> ADP + FMN + H+ in the cytoplasm. Riboflavin Kinase (EC 2.7.1.26), encoded by HMPREF9135_RS07125 and HMPREF9135_RS07125.
- ATP + FMN + H+ -> FAD + Diphosphate in the cytoplasm. FMN Adenylyltransferase (EC 2.7.7.2), encoded by HMPREF9135_RS07125 and HMPREF9135_RS07125.
- 4 Fe2+ + 4 H+ + O2 -> 4 Fe3+ + 2 H2O in the cytoplasm. Ferroxidase (EC 1.16.3.1), encoded by HMPREF9135_RS04605.
- GTP + 3 H2O -> 2,5-Diamino-6-hydroxy-4-(5-phosphoribosylamino)-pyrimidine + Formate + 2 H+ + Diphosphate in the cytoplasm. GTP cyclohydrolase II (EC 3.5.4.25), encoded by HMPREF9135_RS03030.
- 2,5-Diamino-6-hydroxy-4-(5-phosphoribosylamino)-pyrimidine + H2O + H+ -> 5-Amino-6-(5-phosphoribosylamino)uracil + Ammonium in the cytoplasm. diaminohydroxyphosphoribosylaminopyrimidine deaminase (EC 3.5.4.26), encoded by HMPREF9135_RS08425 and HMPREF9135_RS08425.
- 5-Amino-6-(5-phosphoribosylamino)uracil + H+ + NADPH -> 5-Amino-6-(5-phosphoribitylamino)uracil + NADP+ in the cytoplasm. 5-amino-6-(5-phosphoribosylamino)uracil reductase (EC 1.1.1.193), encoded by HMPREF9135_RS08425.
- 5-Amino-6-(5-phosphoribitylamino)uracil + H2O -> 4-(1-D-Ribitylamino)-5-aminouracil + phosphate in the cytoplasm. pyrimidine phosphatase (EC 3.1.3.-), no gene assigned.
- ATP + GTP -> AMP + Guanosine 3-diphosphate 5-triphosphate + H+ in the cytoplasm. GTP diphosphokinase (EC 2.7.6.5), encoded by HMPREF9135_RS00635 or HMPREF9135_RS07960.
- H2O + NMN -> phosphate + N-Ribosylnicotinamide in the cytoplasm. 5-Nucleotidase (dTMP) (EC 3.1.3.35, 3.1.3.5, 3.1.3.89), encoded by HMPREF9135_RS03115 or HMPREF9135_RS03110 or HMPREF9135_RS04275.

Genes: HMPREF9135_RS08425, HMPREF9135_RS03030, HMPREF9135_RS04605, HMPREF9135_RS07125, HMPREF9135_RS00635, HMPREF9135_RS07960, HMPREF9135_RS03115, HMPREF9135_RS03110, HMPREF9135_RS04275, HMPREF9135_RS02190, HMPREF9135_RS04875